One subsystem of AGORA2 Campylobacter jejuni subsp jejuni NW, a genome-scale metabolic model of Campylobacter jejuni subsp jejuni NW, version 2.01: 11 reactions and 15 genes.

1. ADP:alpha-D-aldose-1-phosphate adenylyltransferase
   ADP + beta-L-Aldose 1-phosphate <=> ADP-aldose + phosphate  (cytosol)
   Genes: WP_002867570.1

2. Amide hydrolase
   Amide + H2O <=> R total + Ammonium  (cytosol)
   Genes: (KW1_RS05695 or WP_002860727.1) or KW1_RS05540

3. cyclic 2,3-diphosphoglycerate synthase
   2,3-bisphosphonato-D-glycerate(5-) + ATP + H+ <=> ADP + Cyclic 2,3-bisphospho-D-glycerate + phosphate  (cytosol)
   Genes: KW1_RS04130

4. D-Glyceraldehyde 3-phosphate phosphatase
   L-arginine + Glyceraldehyde 3-phosphate <=> H+ + L-N2-(2-Carboxyethyl)arginine + phosphate  (cytosol)
   Genes: WP_002867472.1 or KW1_RS05110

5. Carboxylic Acid Dissociation, EC 4.2.1.1
   CO2 + H2O <=> H+ + Bicarbonate  (cytosol)
   Genes: KW1_RS08085 or WP_002859401.1

6. Aminoacyl-tRNA Aminoacylhydrolase, EC 3.1.1.29
   N-Substituted-Aminoacyl-tRNA + H2O => N-Substituted-Amino-Acid + tRNA  (cytosol)
   Genes: KW1_RS06620

7. alcohol:NAD+ oxidoreductase
   2-Hydroxymethylnaphthalene + NAD+ <=> 2-Naphthaldehyde + H+ + NADH  (cytosol)
   Genes: WP_002841626.1 or KW1_RS01135

8. alcohol:NAD+ oxidoreductase
   1-Hydroxymethylnaphthalene + NAD+ <=> 1-Naphthaldehyde + H+ + NADH  (cytosol)
   Genes: KW1_RS01135 or WP_002841626.1

9. primary_alcohol:NAD+ oxidoreductase
   Primary alcohol + NAD+ <=> Aldehyde + H+ + NADH  (cytosol)
   Genes: WP_002841626.1 or KW1_RS01135

10. Peroxidase (Multiple Substrates), EC 1.11.1.21, 1.11.1.6, 1.11.1.7
   Hydrogen peroxide + methanol => formaldehyde + 2 H2O  (cytosol)
   Genes: (WP_002867289.1 or KW1_RS06790) or WP_002854219.1

11. Secondary_alcohol:NAD+ oxidoreductase
   Secondary alcohol + NAD+ <=> H+ + Ketone + NADH  (cytosol)
   Genes: WP_002841626.1 or KW1_RS01135

Genes: WP_002867570.1, KW1_RS05695, WP_002860727.1, KW1_RS05540, KW1_RS04130, WP_002867472.1, KW1_RS05110, KW1_RS08085, WP_002859401.1, KW1_RS06620, WP_002841626.1, KW1_RS01135, WP_002867289.1, KW1_RS06790, WP_002854219.1

Subsystem: Miscellaneous